Cardiolipin Biosynthesis CL(18:2(9Z,12Z)/14:0/18:2(9Z,12Z)/18:2(9Z,12Z)) (PW299932)

Organism: Mus musculus
Category: Metabolic
Propagated by homology from PW218394

Summary:
Cardiolipin (CL) is an important component of the inner mitochondrial membrane where it constitutes about 20% of the total lipid composition. It is essential for the optimal function of numerous enzymes that are involved in mitochondrial energy metabolism (Wikipedia). Cardiolipin biosynthesis occurs mainly in the mitochondria, but there also exists an alternative synthesis route for CDP-diacylglycerol that takes place in the endoplasmic reticulum. This second route may supplement this pathway. All membrane-localized enzymes are coloured dark green in the image. First, dihydroxyacetone phosphate (or glycerone phosphate) from glycolysis is used by the cytosolic enzyme glycerol-3-phosphate dehydrogenase [NAD(+)] to synthesize sn-glycerol 3-phosphate. Second, the mitochondrial outer membrane enzyme glycerol-3-phosphate acyltransferase esterifies an acyl-group to the sn-1 position of sn-glycerol 3-phosphate to form 1-acyl-sn-glycerol 3-phosphate (lysophosphatidic acid or LPA). Third, the enzyme 1-acyl-sn-glycerol-3-phosphate acyltransferase converts LPA into phosphatidic acid (PA or 1,2-diacyl-sn-glycerol 3-phosphate) by esterifying an acyl-group to the sn-2 position of the glycerol backbone. PA is then transferred to the inner mitochondrial membrane to continue cardiolipin synthesis. Fourth, magnesium-dependent phosphatidate cytidylyltransferase catalyzes the conversion of PA into CDP-diacylglycerol. Fifth, CDP-diacylglycerol--glycerol-3-phosphate 3-phosphatidyltransferase synthesizes phosphatidylglycerophosphate (PGP). Sixth, phosphatidylglycerophosphatase and protein-tyrosine phosphatase dephosphorylates PGP to form phosphatidylglycerol (PG). Last, cardiolipin synthase catalyzes the synthesis of cardiolipin by transferring a phosphatidyl group from a second CDP-diacylglycerol to PG. It requires a divalent metal cation cofactor.

Reactions among these elements:
1. Dihydroxyacetone phosphate + NADH => Glycerol 3-phosphate + NAD; catalyst: Glycerol-3-phosphate dehydrogenase [NAD(+)], cytoplasmic (Gpd1)
2. Linoleoyl-CoA + Glycerol 3-phosphate => Coenzyme A + LysoPA(18:2(9Z,12Z)/0:0); catalyst: Glycerol-3-phosphate acyltransferase (Gpam), glycerol-3-phosphate acyltransferase

Proteins:
Glycerol-3-phosphate dehydrogenase [NAD(+)], cytoplasmic (Gpd1, P13707); Glycerol-3-phosphate dehydrogenase [NAD(+)], cytoplasmic (Gpd1, Q5DTS5); 1-Acyl-sn-glycerol-3-phosphate acyltransferase epsilon (Agpat5, Q9D1E8); 1-acyl-sn-glycerol-3-phosphate acyltransferase epsilon (Agpat5, Q8CGN6); Phosphatidate cytidylyltransferase 2 (Cds2, Q99L43); Phosphatidate cytidylyltransferase 2 (Cds2, Q6NSU1); CDP-diacylglycerol--glycerol-3-phosphate 3-phosphatidyltransferase, mitochondrial (Pgs1, Q8BHF7); CDP-diacylglycerol--glycerol-3-phosphate 3-phosphatidyltransferase, mitochondrial (Pgs1, Q8R4R7); Phosphatidylglycerophosphatase and protein-tyrosine phosphatase 1 (Ptpmt1, Q66GT5); Phosphatidylglycerophosphatase and protein-tyrosine phosphatase 1 (Ptpmt1, Q9D622); Glycerol-3-phosphate acyltransferase; Cardiolipin synthase

Genes in the diagram:
Gpam, Crls1

Metabolites:
CDP-DG(18:2(9Z,12Z)/18:2(9Z,12Z)); Coenzyme A; Cytidine monophosphate; Cytidine triphosphate; Dihydroxyacetone phosphate; Glycerol 3-phosphate; Hydrogen Ion; Linoleoyl-CoA; LysoPA(18:2(9Z,12Z)/0:0); NAD; NADH; PA(18:2(9Z,12Z)/14:0); PG(16:0/16:0); Phosphate; Pyrophosphate; Tetradecanoyl-CoA ; Water